A KEGG organism pathway
Organism: Salmonella enterica subsp. enterica serovar Heidelberg B182 (Prokaryotes > Bacteria > Enterobacteria > Salmonella)
Projected from a reference pathway through KEGG orthologs, so not all of it need apply to this organism.

Reactions:
* Daidzin => Daidzein. Daidzin + H2O <=> Daidzein + beta-D-Glucose (R13051, EC 3.2.1.21). Catalysed by beta-glucosidase: SU5_02759.
* Genistin => Genistein. Genistin + H2O <=> Genistein + beta-D-Glucose (R13052, EC 3.2.1.21). Catalysed by beta-glucosidase: SU5_02759.
* Isoquercitrin => Quercetin. Isoquercitrin + H2O <=> Quercetin + beta-D-Glucose (R13065, EC 3.2.1.21). Catalysed by beta-glucosidase: SU5_02759.
* Naringenin 7-O-beta-D-glucoside => Naringenin. Naringenin 7-O-beta-D-glucoside + H2O <=> Naringenin + beta-D-Glucose (R13081, EC 3.2.1.21). Catalysed by beta-glucosidase: SU5_02759.

This pathway is Degradation of flavonoids - Salmonella enterica subsp. enterica serovar Heidelberg B182.
KEGG pathway shb00946
Class: Metabolism > Biosynthesis of other secondary metabolites
